A KEGG organism pathway
Organism: Streptococcus suis GZ1 (serotype 2) (Prokaryotes > Bacteria > Bacilli > Streptococcus)
Derived from the reference map by orthology, which does not show that the pathway is active here.

## Reaction sequence 1
1) Pyruvate + Thiamin diphosphate => 2-(alpha-Hydroxyethyl)thiamine diphosphate. Pyruvate + Thiamin diphosphate <=> 2-(alpha-Hydroxyethyl)thiamine diphosphate + CO2 (R00014, EC 1.2.4.1). Catalysed by pyruvate dehydrogenase E1 component subunit alpha: SSGZ1_1658; pyruvate dehydrogenase E1 component subunit beta: SSGZ1_1657.
2) 2-(alpha-Hydroxyethyl)thiamine diphosphate + Enzyme N6-(lipoyl)lysine <=> [Dihydrolipoyllysine-residue acetyltransferase] S-acetyldihydrolipoyllysine + Thiamin diphosphate (R03270, EC 1.2.4.1). Catalysed by pyruvate dehydrogenase E1 component subunit alpha: SSGZ1_1658; pyruvate dehydrogenase E1 component subunit beta: SSGZ1_1657.
3) [Dihydrolipoyllysine-residue acetyltransferase] S-acetyldihydrolipoyllysine <=> Acetyl-CoA + Enzyme N6-(dihydrolipoyl)lysine. Acetyl-CoA + Enzyme N6-(dihydrolipoyl)lysine <=> CoA + [Dihydrolipoyllysine-residue acetyltransferase] S-acetyldihydrolipoyllysine (R02569, EC 2.3.1.12). Catalysed by pyruvate dehydrogenase E2 component (dihydrolipoyllysine-residue acetyltransferase): SSGZ1_1656.
- Alternative to steps 1-3: Pyruvate => Acetyl-CoA. Pyruvate + CoA + NAD+ <=> Acetyl-CoA + CO2 + NADH + H+ (R00209, EC 1.2.1.104). Catalysed by pyruvate dehydrogenase E1 component subunit alpha: SSGZ1_1658; pyruvate dehydrogenase E1 component subunit beta: SSGZ1_1657; dihydrolipoyl dehydrogenase: SSGZ1_1655; pyruvate dehydrogenase E2 component (dihydrolipoyllysine-residue acetyltransferase): SSGZ1_1656.
4) Enzyme N6-(dihydrolipoyl)lysine <=> Enzyme N6-(lipoyl)lysine. Enzyme N6-(dihydrolipoyl)lysine + NAD+ <=> Enzyme N6-(lipoyl)lysine + NADH + H+ (R07618, EC 1.8.1.4). Catalysed by dihydrolipoyl dehydrogenase: SSGZ1_1655.

## Reaction sequence 2
1) Acetyl-CoA <=> Acetyl phosphate. Acetyl-CoA + Orthophosphate <=> CoA + Acetyl phosphate (R00230, EC 2.3.1.8). Catalysed by phosphate acetyltransferase: SSGZ1_0934.
2) Acetyl phosphate <=> Acetate. ATP + Acetate <=> ADP + Acetyl phosphate (R00315, EC 2.7.2.1). Catalysed by acetate kinase: SSGZ1_0128.

## Further reactions
- Phosphoenolpyruvate => Oxaloacetate. Orthophosphate + Oxaloacetate <=> H2O + Phosphoenolpyruvate + CO2 (R00345, EC 4.1.1.31). Catalysed by phosphoenolpyruvate carboxylase: SSGZ1_0518.
- Phosphoenolpyruvate => Pyruvate. ATP + Pyruvate <=> ADP + Phosphoenolpyruvate (R00200, EC 2.7.1.40). Catalysed by pyruvate kinase: SSGZ1_0535.
- Acetyl phosphate => Acetate. Acetyl phosphate + H2O <=> Acetate + Orthophosphate (R00317, EC 3.6.1.7). Catalysed by acylphosphatase: SSGZ1_1544.
- Acetyl-CoA + Formate <=> Pyruvate. Acetyl-CoA + Formate <=> CoA + Pyruvate (R00212, EC 2.3.1.54). Catalysed by formate C-acetyltransferase: SSGZ1_0187.
- Acetyl-CoA => Acetoacetyl-CoA. 2 Acetyl-CoA <=> CoA + Acetoacetyl-CoA (R00238, EC 2.3.1.9). Catalysed by acetyl-CoA C-acetyltransferase: SSGZ1_1472.
- Acetyl-CoA => Malonyl-CoA. ATP + Acetyl-CoA + HCO3- <=> ADP + Orthophosphate + Malonyl-CoA (R00742, EC 6.4.1.2). Catalysed by acetyl-CoA carboxylase, biotin carboxylase subunit: SSGZ1_1619; acetyl-CoA carboxylase carboxyl transferase subunit alpha: SSGZ1_1617; acetyl-CoA carboxylase carboxyl transferase subunit beta: SSGZ1_1618; acetyl-CoA carboxylase biotin carboxyl carrier protein: SSGZ1_1621.
- Acetyl-CoA => alpha-Isopropylmalate. alpha-Isopropylmalate + CoA <=> Acetyl-CoA + 3-Methyl-2-oxobutanoic acid + H2O (R01213, EC 2.3.3.13). Catalysed by 2-isopropylmalate synthase: SSGZ1_1762.
- Phosphoenolpyruvate => Pyruvate. Nucleoside triphosphate + Pyruvate <=> NDP + Phosphoenolpyruvate (R02320, EC 2.7.1.40). Catalysed by pyruvate kinase: SSGZ1_0535.
- (S)-Lactate <=> Pyruvate. (S)-Lactate + NAD+ <=> Pyruvate + NADH + H+ (R00703, EC 1.1.1.27). Catalysed by L-lactate dehydrogenase: SSGZ1_0948.
- Acetaldehyde <=> Acetyl-CoA. Acetaldehyde + CoA + NAD+ <=> Acetyl-CoA + NADH + H+ (R00228, EC 1.2.1.10). Catalysed by acetaldehyde dehydrogenase / alcohol dehydrogenase: SSGZ1_0257.
- Ethanol <=> Acetaldehyde. Ethanol + NAD+ <=> Acetaldehyde + NADH + H+ (R00754, EC 1.1.1.1). Catalysed by acetaldehyde dehydrogenase / alcohol dehydrogenase: SSGZ1_0257; alcohol dehydrogenase, propanol-preferring: SSGZ1_0255.
- (R)-S-Lactoylglutathione => (R)-Lactate. (R)-S-Lactoylglutathione + H2O <=> Glutathione + (R)-Lactate (R01736, EC 3.1.2.6). Catalysed by hydroxyacylglutathione hydrolase: SSGZ1_0546.
- (R)-S-Lactoylglutathione <=> Methylglyoxal. (R)-S-Lactoylglutathione <=> Glutathione + Methylglyoxal (R02530, EC 4.4.1.5). Catalysed by lactoylglutathione lyase: SSGZ1_1193, SSGZ1_1469.

The pathway described above: Pyruvate metabolism - Streptococcus suis GZ1 (serotype 2)
KEGG pathway ssw00620
Class: Metabolism > Carbohydrate metabolism

## Modules complete in this genome
- Phosphate acetyltransferase-acetate kinase pathway, acetyl-CoA => acetate (M00579)
- Pyruvate oxidation, pyruvate => acetyl-CoA (M00307)
